Estrogen metabolism in an organism or community that the file does not name
Subsystem of cleanWorkspace (franciscozorrilla/Chalmers-iGEM2018), a genome-scale metabolic model of an organism or community that the file does not name. It holds 32 reactions and 59 genes.

1. Unspecific Monooxygenase (HMR_2029), EC 1.14.14.1
   2 H+ + oxygen + testosterone => 19-hydroxytestosterone + H2O  (system)
   Genes: CYP3A or CYP3A43 or CYP2D6 or CYP3A5 or CYP2C18 or CYP2E1 or CYP2J2 or CYP19A1 or CYP1B1 or CYP2C9 or CYP2C8 or CYP1A1 or CYP1A2 or CYP4B1 or CYP2U1 or CYP3A4 or CYP3A7 or CYP2C19 or CYP2S1 or CYP4F11 or CYP4Z1 or CYP4F12 or CYP4X1 or CYP4F8 or CYP2B6 or CYP2F1 or CYP2A13 or CYP2A7 or CYP2A6

2. HMR_2030, EC 1.14.14.1
   19-hydroxytestosterone + 2 H+ + oxygen => 19-oxo-testosterone + 2 H2O  (system)
   Genes: CYP3A or CYP3A43 or CYP2D6 or CYP3A5 or CYP2C18 or CYP2E1 or CYP2J2 or CYP19A1 or CYP1B1 or CYP2C9 or CYP2C8 or CYP1A1 or CYP1A2 or CYP4B1 or CYP2U1 or CYP3A4 or CYP3A7 or CYP2C19 or CYP2S1 or CYP4F11 or CYP4Z1 or CYP4F12 or CYP4X1 or CYP4F8 or CYP2B6 or CYP2F1 or CYP2A13 or CYP2A7 or CYP2A6

3. HMR_2031, EC 1.14.14.1
   19-oxo-testosterone + 2 H+ + oxygen => estradiol-17beta + formate + H2O  (system)
   Genes: CYP3A or CYP3A43 or CYP2D6 or CYP3A5 or CYP2C18 or CYP2E1 or CYP2J2 or CYP19A1 or CYP1B1 or CYP2C9 or CYP2C8 or CYP1A1 or CYP1A2 or CYP4B1 or CYP2U1 or CYP3A4 or CYP3A7 or CYP2C19 or CYP2S1 or CYP4F11 or CYP4Z1 or CYP4F12 or CYP4X1 or CYP4F8 or CYP2B6 or CYP2F1 or CYP2A13 or CYP2A7 or CYP2A6

4. HMR_2042, EC 1.14.14.1
   estradiol-17beta + H+ + NADPH + oxygen => 2-hydroxyestradiol-17beta + H2O + NADP+  (system)
   Genes: CYP3A or CYP3A43 or CYP2D6 or CYP3A5 or CYP2C18 or CYP2E1 or CYP2J2 or CYP19A1 or CYP1B1 or CYP2C9 or CYP2C8 or CYP1A1 or CYP1A2 or CYP4B1 or CYP2U1 or CYP3A4 or CYP3A7 or CYP2C19 or CYP2S1 or CYP4F11 or CYP4Z1 or CYP4F12 or CYP4X1 or CYP4F8 or CYP2B6 or CYP2F1 or CYP2A13 or CYP2A7 or CYP2A6

5. HMR_2044, EC 2.1.1.6
   2-hydroxy-3-methoxy-17beta-estradiol + SAH <=> 2-hydroxyestradiol-17beta + SAM  (system)
   Genes: COMT or LRTOMT

6. HMR_2045, EC 2.1.1.6
   2-hydroxyestradiol-17beta + SAM <=> 2-methoxyestradiol-17beta + SAH  (system)
   Genes: COMT or LRTOMT

7. HMR_2099, EC 1.11.1.7, 1.11.1.8, 1.11.2.2
   17beta-estradiol-2,3-semiquinone + 2 H+ + H2O <=> 2-hydroxyestradiol-17beta + H2O2  (system)
   Genes: MPO or TPO or PRDX6 or LPO or EPX

8. HMR_2046, EC 1.14.13.67
   estradiol-17beta + H+ + NADPH + oxygen => 4-hydroxy-17beta-estradiol + H2O + NADP+  (system)
   Genes: CYP3A4

9. HMR_2048, EC 2.1.1.6
   4-hydroxy-17beta-estradiol + SAM <=> 4-methoxy-17beta-estradiol + SAH  (system)
   Genes: COMT or LRTOMT

10. Peroxidase (HMR_2088), EC 1.11.1.7, 1.11.1.8, 1.11.2.2
   17beta-estradiol-3,4-semiquinone + 2 H2O <=> 4-hydroxy-17beta-estradiol + H2O2  (system)
   Genes: MPO or TPO or PRDX6 or LPO or EPX

11. HMR_2032, EC 1.14.14.1
   4-androstene-3,17-dione + 2 H+ + oxygen => 19-hydroxyandrostenedione + H2O  (system)
   Genes: CYP3A or CYP3A43 or CYP2D6 or CYP3A5 or CYP2C18 or CYP2E1 or CYP2J2 or CYP19A1 or CYP1B1 or CYP2C9 or CYP2C8 or CYP1A1 or CYP1A2 or CYP4B1 or CYP2U1 or CYP3A4 or CYP3A7 or CYP2C19 or CYP2S1 or CYP4F11 or CYP4Z1 or CYP4F12 or CYP4X1 or CYP4F8 or CYP2B6 or CYP2F1 or CYP2A13 or CYP2A7 or CYP2A6

12. HMR_2033, EC 1.14.14.1
   19-hydroxyandrostenedione + 2 H+ + oxygen => 19-oxoandrostenedione + 2 H2O  (system)
   Genes: CYP3A or CYP3A43 or CYP2D6 or CYP3A5 or CYP2C18 or CYP2E1 or CYP2J2 or CYP19A1 or CYP1B1 or CYP2C9 or CYP2C8 or CYP1A1 or CYP1A2 or CYP4B1 or CYP2U1 or CYP3A4 or CYP3A7 or CYP2C19 or CYP2S1 or CYP4F11 or CYP4Z1 or CYP4F12 or CYP4X1 or CYP4F8 or CYP2B6 or CYP2F1 or CYP2A13 or CYP2A7 or CYP2A6

13. HMR_2034, EC 1.14.14.1
   19-oxoandrostenedione + 2 H+ + oxygen => estrone + formate + H2O  (system)
   Genes: CYP3A or CYP3A43 or CYP2D6 or CYP3A5 or CYP2C18 or CYP2E1 or CYP2J2 or CYP19A1 or CYP1B1 or CYP2C9 or CYP2C8 or CYP1A1 or CYP1A2 or CYP4B1 or CYP2U1 or CYP3A4 or CYP3A7 or CYP2C19 or CYP2S1 or CYP4F11 or CYP4Z1 or CYP4F12 or CYP4X1 or CYP4F8 or CYP2B6 or CYP2F1 or CYP2A13 or CYP2A7 or CYP2A6

14. HMR_2037, EC 2.8.2.4
   estrone + PAPS => estrone 3-sulfate + PAP  (system)
   Genes: SULT1E1

15. HMR_2049, EC 1.14.13.67
   estrone + H+ + NADPH + oxygen => 4-hydroxyestrone + H2O + NADP+  (system)
   Genes: CYP3A4

16. HMR_2052, EC 2.1.1.6
   4-hydroxyestrone + SAM <=> 4-methoxyestrone + SAH  (system)
   Genes: COMT or LRTOMT

17. HMR_2076, EC 1.11.1.7, 1.11.1.8, 1.11.2.2
   4-hydroxyestrone + H2O2 <=> estrone-3,4-semiquinone + 2 H+ + H2O  (system)
   Genes: MPO or TPO or PRDX6 or LPO or EPX

18. HMR_2079
   estrone-3,4-semiquinone + oxygen => estrone-3,4-quinone + O2-  (system)

19. HMR_2083, EC 2.5.1.18
   4-hydroxyestrone-2-S-glutathione <=> estrone-3,4-quinone + GSH  (system)
   Genes: MGST1 or GSTO2 or GSTP1 or MGST2 or GSTT2 or GSTZ1 or GSTT2B or GSTM1 or GSTM5 or GSTM3 or MGST3 or GSTO1 or HPGDS or GSTM4 or GSTA4 or GSTA3 or GSTA5 or ENSG00000184674 or GSTK1 or GSTM2 or GSTA1 or GSTA2

20. HMR_2068, EC 2.5.1.18
   2-hydroxyestrone-1-S-glutathione <=> estrone-2,3-quinone + GSH  (system)
   Genes: MGST1 or GSTO2 or GSTP1 or MGST2 or GSTT2 or GSTZ1 or GSTT2B or GSTM1 or GSTM5 or GSTM3 or MGST3 or GSTO1 or HPGDS or GSTM4 or GSTA4 or GSTA3 or GSTA5 or ENSG00000184674 or GSTK1 or GSTM2 or GSTA1 or GSTA2

21. HMR_2072, EC 2.5.1.18
   2-hydroxyestrone-4-S-glutathione <=> estrone-2,3-quinone + GSH  (system)
   Genes: MGST1 or GSTO2 or GSTP1 or MGST2 or GSTT2 or GSTZ1 or GSTT2B or GSTM1 or GSTM5 or GSTM3 or MGST3 or GSTO1 or HPGDS or GSTM4 or GSTA4 or GSTA3 or GSTA5 or ENSG00000184674 or GSTK1 or GSTM2 or GSTA1 or GSTA2

22. HMR_2095, EC 2.5.1.18
   17beta-estradiol-3,4-quinone + GSH <=> 4-hydroxy-17beta-estradiol-2-S-glutathione  (system)
   Genes: MGST1 or GSTO2 or GSTP1 or MGST2 or GSTT2 or GSTZ1 or GSTT2B or GSTM1 or GSTM5 or GSTM3 or MGST3 or GSTO1 or HPGDS or GSTM4 or GSTA4 or GSTA3 or GSTA5 or ENSG00000184674 or GSTK1 or GSTM2 or GSTA1 or GSTA2

23. HMR_2106, EC 2.5.1.18
   17beta-estradiol-2,3-quinone + GSH <=> 2-hydroxy-17beta-estradiol-4-S-glutathione  (system)
   Genes: MGST1 or GSTO2 or GSTP1 or MGST2 or GSTT2 or GSTZ1 or GSTT2B or GSTM1 or GSTM5 or GSTM3 or MGST3 or GSTO1 or HPGDS or GSTM4 or GSTA4 or GSTA3 or GSTA5 or ENSG00000184674 or GSTK1 or GSTM2 or GSTA1 or GSTA2

24. HMR_2110, EC 2.5.1.18
   17beta-estradiol-2,3-quinone + GSH <=> 2-hydroxy-17beta-estradiol-1-S-glutathione  (system)
   Genes: MGST1 or GSTO2 or GSTP1 or MGST2 or GSTT2 or GSTZ1 or GSTT2B or GSTM1 or GSTM5 or GSTM3 or MGST3 or GSTO1 or HPGDS or GSTM4 or GSTA4 or GSTA3 or GSTA5 or ENSG00000184674 or GSTK1 or GSTM2 or GSTA1 or GSTA2

25. HMR_2053, EC 1.14.14.1
   estrone + H+ + NADPH + oxygen => 16alpha-hydroxyestrone + H2O + NADP+  (system)
   Genes: CYP3A or CYP3A43 or CYP2D6 or CYP3A5 or CYP2C18 or CYP2E1 or CYP2J2 or CYP19A1 or CYP1B1 or CYP2C9 or CYP2C8 or CYP1A1 or CYP1A2 or CYP4B1 or CYP2U1 or CYP3A4 or CYP3A7 or CYP2C19 or CYP2S1 or CYP4F11 or CYP4Z1 or CYP4F12 or CYP4X1 or CYP4F8 or CYP2B6 or CYP2F1 or CYP2A13 or CYP2A7 or CYP2A6

26. HMR_2055, EC 1.14.13.67
   estrone + H+ + NADPH + oxygen => 2-hydroxyestrone + H2O + NADP+  (system)
   Genes: CYP3A4

27. HMR_2058, EC 2.1.1.6
   2-hydroxyestrone + SAM <=> 2-methoxyestrone + SAH  (system)
   Genes: COMT or LRTOMT

28. HMR_2060, EC 2.1.1.6
   2-hydroxy-3-methoxyestrone + SAH <=> 2-hydroxyestrone + SAM  (system)
   Genes: COMT or LRTOMT

29. HMR_2061, EC 1.11.1.7, 1.11.1.8, 1.11.2.2
   2-hydroxyestrone + H2O2 <=> estrone-2,3-semiquinone + 2 H+ + H2O  (system)
   Genes: MPO or TPO or PRDX6 or LPO or EPX

30. HMR_2064
   estrone-2,3-semiquinone + oxygen => estrone-2,3-quinone + O2-  (system)

31. HMR_2091
   17beta-estradiol-3,4-semiquinone + oxygen => 17beta-estradiol-3,4-quinone + O2-  (system)

32. HMR_2102
   17beta-estradiol-2,3-semiquinone + oxygen => 17beta-estradiol-2,3-quinone + O2-  (system)

Genes: CYP3A, CYP3A43, CYP2D6, CYP3A5, CYP2C18, CYP2E1, CYP2J2, CYP19A1, CYP1B1, CYP2C9, CYP2C8, CYP1A1, CYP1A2, CYP4B1, CYP2U1, CYP3A4, CYP3A7, CYP2C19, CYP2S1, CYP4F11, CYP4Z1, CYP4F12, CYP4X1, CYP4F8, CYP2B6, CYP2F1, CYP2A13, CYP2A7, CYP2A6, SULT1E1, COMT, LRTOMT, MPO, TPO, PRDX6, LPO, EPX, MGST1, GSTO2, GSTP1, MGST2, GSTT2, GSTZ1, GSTT2B, GSTM1, GSTM5, GSTM3, MGST3, GSTO1, HPGDS, GSTM4, GSTA4, GSTA3, GSTA5, ENSG00000184674, GSTK1, GSTM2, GSTA1, GSTA2